Glycolysis / Gluconeogenesis in Eisenbergiella tayi
Subsystem of 1432052.0 (lanl/friendlyNets), a genome-scale metabolic model of Eisenbergiella tayi. It holds 15 reactions and 29 genes.
The model file names no subsystems; reactions are grouped by the subsystem or pathway that their identifiers have in BiGG, VMH, KEGG or MetaCyc, so a group may be only a fragment of its pathway.

1. ATP:oxaloacetate carboxy-lyase (transphosphorylating;phosphoenolpyruvate-forming) (rxn00247_c0), EC 4.1.1.49
   Oxaloacetate + ATP => CO2 + Phosphoenolpyruvate + ADP  (cytosol)
   Genes: WP_069410678.1

2. 2-phospho-D-glycerate hydro-lyase (phosphoenolpyruvate-forming) (rxn00459_c0), EC 4.2.1.11
   2-Phospho-D-glycerate <=> H2O + Phosphoenolpyruvate  (cytosol)
   Genes: WP_069159423.1 or WP_069410355.1

3. Salicin 6-phosphate glucohydrolase (rxn03482_c0), EC 3.2.1.86
   H2O + Salicin-6P => beta-D-Glucose 6-phosphate + Saligenin  (cytosol)
   Genes: WP_069411012.1

4. beta-D-Glucose 6-phosphate ketol-isomerase (rxn02380_c0), EC 5.3.1.9
   beta-D-Glucose 6-phosphate <=> D-fructose-6-phosphate  (cytosol)
   Genes: BLA28_RS05825 [WP_044966038.1]

5. D-Glyceraldehyde-3-phosphate:NAD+ oxidoreductase(phosphorylating) (rxn00781_c0), EC 1.2.1.12, 1.2.1.59
   NAD + Phosphate + Glyceraldehyde3-phosphate <=> 1,3-Bisphospho-D-glycerate + NADH + H+  (cytosol)
   Genes: gap [WP_009252973.1]

6. ATP:3-phospho-D-glycerate 1-phosphotransferase (rxn01100_c0), EC 2.7.2.3
   ATP + 3-Phosphoglycerate <=> ADP + 1,3-Bisphospho-D-glycerate  (cytosol)
   Genes: BLA28_RS29590 [WP_044966787.1]

7. (S)-Lactate:NAD+ oxidoreductase (rxn00499_c0), EC 1.1.1.27
   NAD + L-Lactate <=> NADH + Pyruvate + H+  (cytosol)
   Genes: WP_069408398.1 or WP_016359956.1

8. ATP:pyruvate 2-O-phosphotransferase (rxn00148_c0), EC 2.7.1.40
   ATP + Pyruvate => ADP + Phosphoenolpyruvate + H+  (cytosol)
   Genes: pyk [WP_009254865.1]

9. pyruvate:thiamin diphosphate acetaldehydetransferase (decarboxylating) (rxn00011_c0), EC 1.2.4.1, 2.2.1.6, 4.1.1.1
   Pyruvate + TPP + H+ => 2-Hydroxyethyl-ThPP + CO2  (cytosol)
   Genes: (ilvN [WP_009252640.1] or WP_069409665.1 or ilvN [WP_009252639.1]) and (WP_069409666.1 or WP_069154161.1 or ilvB [WP_069152487.1])

10. D-glyceraldehyde-3-phosphate aldose-ketose-isomerase (rxn00747_c0), EC 5.3.1.1
   Glyceraldehyde3-phosphate <=> Glycerone-phosphate  (cytosol)
   Genes: tpiA [WP_044966788.1]

11. Arbutin 6-phosphate glucohydrolase (rxn03481_c0), EC 3.2.1.86
   H2O + Arbutin-6P => Quinol + beta-D-Glucose 6-phosphate  (cytosol)
   Genes: WP_069411012.1

12. 2-Phospho-D-glycerate 2,3-phosphomutase (rxn01106_c0), EC 5.4.2.1, 5.4.2.11, 5.4.2.12
   2-Phospho-D-glycerate <=> 3-Phosphoglycerate  (cytosol)
   Genes: WP_069153302.1 or WP_069408745.1

13. Ethanol:NAD+ oxidoreductase (rxn00543_c0), EC 1.1.1.1, 1.1.1.71
   Ethanol + NAD <=> NADH + H+ + Acetaldehyde  (cytosol)
   Genes: WP_069410059.1 or WP_069409801.1 or WP_069155256.1 or WP_159463970.1 or WP_069410060.1 or WP_270560808.1

14. Acetaldehyde:NAD+ oxidoreductase (rxn00506_c0), EC 1.2.1.3, 1.2.1.5
   H2O + NAD + Acetaldehyde => NADH + Acetate + 2 H+  (cytosol)
   Genes: WP_069411262.1 or WP_069410145.1 or WP_243004120.1

15. D-glucose 1-epimerase (rxn01171_c0), EC 5.1.3.3
   D-Glucose <=> beta-D-Glucose  (cytosol)
   Genes: WP_081336512.1 or WP_069155075.1

Genes: WP_069410678.1, pyk, WP_069411012.1, gap, WP_069411262.1, WP_069410145.1, WP_243004120.1, BLA28_RS05825, WP_069408398.1, WP_016359956.1, tpiA, BLA28_RS29590, WP_069153302.1, WP_069408745.1, WP_069410059.1, WP_069409801.1, WP_069155256.1, WP_159463970.1, WP_069410060.1, WP_270560808.1, ilvN, WP_069409665.1, WP_069409666.1, WP_069154161.1, ilvB, WP_069159423.1, WP_069410355.1, WP_081336512.1, WP_069155075.1